A KEGG organism pathway
Organism: Pseudomonas canadensis (Prokaryotes > Bacteria > other Gammaproteobacteria > Pseudomonas)
Projected from a reference pathway through KEGG orthologs, so not all of it need apply to this organism.

Reaction sequence 1:
Step 1: 3,4-Dihydroxyphenylacetate => 2-Hydroxy-5-carboxymethylmuconate semialdehyde. 3,4-Dihydroxyphenylacetate + Oxygen <=> 2-Hydroxy-5-carboxymethylmuconate semialdehyde (R03303, EC 1.13.11.15). Catalysed by 3,4-dihydroxyphenylacetate 2,3-dioxygenase: hpaD (V6L78_14530).
Step 2: 2-Hydroxy-5-carboxymethylmuconate semialdehyde => 5-Carboxymethyl-2-hydroxymuconate. 2-Hydroxy-5-carboxymethylmuconate semialdehyde + NAD+ + H2O <=> 5-Carboxymethyl-2-hydroxymuconate + NADH + H+ (R04418, EC 1.2.1.60). Catalysed by 5-carboxymethyl-2-hydroxymuconic-semialdehyde dehydrogenase: hpaE (V6L78_14535).
Step 3: 5-Carboxymethyl-2-hydroxymuconate <=> 5-Carboxy-2-oxohept-3-enedioate (R04379, EC 5.3.3.10). Catalysed by 5-carboxymethyl-2-hydroxymuconate isomerase: V6L78_14525, V6L78_26560.
Step 4: 5-Carboxy-2-oxohept-3-enedioate => 2-Hydroxyhepta-2,4-dienedioate. 5-Carboxy-2-oxohept-3-enedioate <=> 2-Hydroxyhepta-2,4-dienedioate + CO2 (R04380, EC 4.1.1.68). Catalysed by 5-oxopent-3-ene-1,2,5-tricarboxylate decarboxylase / 2-hydroxyhepta-2,4-diene-1,7-dioate isomerase: V6L78_14540, V6L78_14545.
Step 5: 2-Hydroxyhepta-2,4-dienedioate => 2-Oxohept-3-enedioate. 2-Oxohept-3-enedioate <=> 2-Hydroxyhepta-2,4-dienedioate (R04134, EC 5.3.3.-). Catalysed by 5-oxopent-3-ene-1,2,5-tricarboxylate decarboxylase / 2-hydroxyhepta-2,4-diene-1,7-dioate isomerase: V6L78_14540, V6L78_14545.

Reaction sequence 2:
Step 1: Catechol => cis,cis-Muconate. Catechol + Oxygen <=> cis,cis-Muconate (R00817, EC 1.13.11.1). Catalysed by catechol 1,2-dioxygenase: catA (V6L78_08565).
Step 2: cis,cis-Muconate <=> (S)-5-Oxo-2,5-dihydrofuran-2-acetate (R06989, EC 5.5.1.1). Catalysed by muconate cycloisomerase: V6L78_08555.
Step 3: (S)-5-Oxo-2,5-dihydrofuran-2-acetate <=> 2-Oxo-2,3-dihydrofuran-5-acetate (R06990, EC 5.3.3.4). Catalysed by muconolactone D-isomerase: catC (V6L78_08560).
Step 4: 2-Oxo-2,3-dihydrofuran-5-acetate => 3-Oxoadipate. 2-Oxo-2,3-dihydrofuran-5-acetate + H2O <=> 3-Oxoadipate (R02991, EC 3.1.1.24). Catalysed by 3-oxoadipate enol-lactonase: V6L78_11890, pcaD (V6L78_27500).

Further reactions:
  2-Hydroxymuconate <=> gamma-Oxalocrotonate (R03966, EC 5.3.2.6). Catalysed by 4-oxalocrotonate tautomerase: V6L78_01955.
  2-Hydroxy-5-methyl-cis,cis-muconate <=> 2-Oxo-5-methyl-cis-muconate (R05389, EC 5.3.2.6). Catalysed by 4-oxalocrotonate tautomerase: V6L78_01955.
  trans-Cinnamate => cis-3-(3-Carboxyethenyl)-3,5-cyclohexadiene-1,2-diol. trans-Cinnamate + Oxygen + NADH + H+ <=> cis-3-(3-Carboxyethenyl)-3,5-cyclohexadiene-1,2-diol + NAD+ (R06783, EC 1.14.12.19). Catalysed by 3-phenylpropionate/trans-cinnamate dioxygenase ferredoxin reductase component: V6L78_22420; 3-phenylpropionate/trans-cinnamate dioxygenase ferredoxin component: V6L78_22425.
  p-Cumate => cis-2,3-Dihydroxy-2,3-dihydro-p-cumate. p-Cumate + Oxygen + NADH + H+ <=> cis-2,3-Dihydroxy-2,3-dihydro-p-cumate + NAD+ (R05247, EC 1.14.12.25). Catalysed by p-cumate 2,3-dioxygenase subunit alpha: V6L78_24255.
  4-Methylcatechol => 3-Methyl-cis,cis-hexadienedioate. 4-Methylcatechol + Oxygen <=> 3-Methyl-cis,cis-hexadienedioate (R05299, EC 1.13.11.1). Catalysed by catechol 1,2-dioxygenase: catA.
  3-Methyl-cis,cis-hexadienedioate <=> 3-Methylmuconolactone (R09229, EC 5.5.1.1). Catalysed by muconate cycloisomerase: V6L78_08555.
  3,4-Dihydroxybenzoate => 3-Carboxy-cis,cis-muconate. 3,4-Dihydroxybenzoate + Oxygen <=> 3-Carboxy-cis,cis-muconate (R01631, EC 1.13.11.3). Catalysed by protocatechuate 3,4-dioxygenase, alpha subunit: pcaG (V6L78_27520); protocatechuate 3,4-dioxygenase, beta subunit: pcaH (V6L78_27525).
  3-Carboxy-cis,cis-muconate => 2-Carboxy-2,5-dihydro-5-oxofuran-2-acetate. 2-Carboxy-2,5-dihydro-5-oxofuran-2-acetate <=> 3-Carboxy-cis,cis-muconate (R03307, EC 5.5.1.2). Catalysed by 3-carboxy-cis,cis-muconate cycloisomerase: V6L78_27505.
  2-Carboxy-2,5-dihydro-5-oxofuran-2-acetate => 2-Oxo-2,3-dihydrofuran-5-acetate. 2-Carboxy-2,5-dihydro-5-oxofuran-2-acetate <=> 2-Oxo-2,3-dihydrofuran-5-acetate + CO2 (R03470, EC 4.1.1.44). Catalysed by 4-carboxymuconolactone decarboxylase: V6L78_23500, pcaC (V6L78_27495), V6L78_30290.
  4-Hydroxybenzoate => 3,4-Dihydroxybenzoate. 4-Hydroxybenzoate + Oxygen + NADPH + H+ <=> 3,4-Dihydroxybenzoate + NADP+ + H2O (R01298, EC 1.14.13.2). Catalysed by p-hydroxybenzoate 3-monooxygenase: pobA (V6L78_26505).
  Phenol => 4-Hydroxybenzoate. 4-Hydroxybenzoate <=> Phenol + CO2 (R01238, EC 4.1.1.61). Catalysed by flavin prenyltransferase: ubiX (V6L78_07045).
  Phenylpropanoate => cis-3-(Carboxy-ethyl)-3,5-cyclo-hexadiene-1,2-diol. Phenylpropanoate + Oxygen + NADH + H+ <=> cis-3-(Carboxy-ethyl)-3,5-cyclo-hexadiene-1,2-diol + NAD+ (R06782, EC 1.14.12.19). Catalysed by 3-phenylpropionate/trans-cinnamate dioxygenase ferredoxin reductase component: V6L78_22420; 3-phenylpropionate/trans-cinnamate dioxygenase ferredoxin component: V6L78_22425.
  1-Hydroxymethylnaphthalene => 1-Naphthaldehyde. 1-Hydroxymethylnaphthalene + NAD+ <=> 1-Naphthaldehyde + NADH + H+ (R06917, EC 1.1.1.1). Catalysed by S-(hydroxymethyl)glutathione dehydrogenase / alcohol dehydrogenase: V6L78_06095, V6L78_27910; alcohol dehydrogenase: yiaY (V6L78_27315).
  (2-Naphthyl)methanol => 2-Naphthaldehyde. (2-Naphthyl)methanol + NAD+ <=> 2-Naphthaldehyde + NADH + H+ (R06927, EC 1.1.1.1). Catalysed by S-(hydroxymethyl)glutathione dehydrogenase / alcohol dehydrogenase: V6L78_06095, V6L78_27910; alcohol dehydrogenase: yiaY.

This pathway is Degradation of aromatic compounds - Pseudomonas canadensis.
KEGG pathway pcaa01220
Class: Pathway map

Modules complete in this genome:
  Homoprotocatechuate degradation, homoprotocatechuate => 2-oxohept-3-enedioate (M00533)
  Catechol ortho-cleavage, catechol => 3-oxoadipate (M00568)
